iCN718 strain model 470.1867: Oxidative phosphorylation
Organism: Acinetobacter baumannii strain 470.1867
7 reactions and 30 genes.

reaction | equation | compartment | EC | gene rule | PMID
NADH5: NADH dehydrogenase (ubiquinone-8 ) | H+ + NADH + Ubiquinone-8 => NAD+ + Ubiquinol-8 | cytosol | - | (ABAYE3048 and ABAYE3049 and ABAYE3050 and ABAYE3051 and ABAYE3052 and ABAYE3053 and ABAYE3054 and ABAYE3055 and ABAYE3056 and ABAYE3057 and ABAYE3058 and ABAYE3059 and ABAYE3060) and (ABAYE0977 or ABAYE1736) | -
NADH10: NADH dehydrogenase (menaquinone-8 & 0 protons) | H+ + Menaquinone 8 + NADH => Menaquinol 8 + NAD+ | cytosol | - | (ABAYE3048 and ABAYE3049 and ABAYE3050 and ABAYE3051 and ABAYE3052 and ABAYE3053 and ABAYE3054 and ABAYE3055 and ABAYE3056 and ABAYE3057 and ABAYE3058 and ABAYE3059 and ABAYE3060) and (ABAYE0977 or ABAYE1736) | -
NADH9: NADH dehydrogenase (demethylmenaquinone-8 & 0 protons) | 2-Demethylmenaquinone 8 + H+ + NADH => 2-Demethylmenaquinol 8 + NAD+ | cytosol | - | (ABAYE3048 and ABAYE3049 and ABAYE3050 and ABAYE3051 and ABAYE3052 and ABAYE3053 and ABAYE3054 and ABAYE3055 and ABAYE3056 and ABAYE3057 and ABAYE3058 and ABAYE3059 and ABAYE3060) and (ABAYE0977 or ABAYE1736) | -
SUCD4: Succinate dehyrdogenase | FADH2 + Ubiquinone-8 => FAD + Ubiquinol-8 | cytosol | - | ABAYE0774 and ABAYE0775 and ABAYE0776 and sdhB | -
CYTBD: Cytochrome oxidase bd (ubiquinol-8: 2 protons) | 2 H+ [cytosol] + 0.5 O2 [cytosol] + Ubiquinol-8 [cytosol] => H2O [cytosol] + 2 H+ [extracellular space] + Ubiquinone-8 [cytosol] | several | - | ABAYE1385 and ABAYE1386 and ABAYE1387 and ABAYE1388 and ABAYE1389 and ((ABAYE1636 and ABAYE1637) or (ABAYE2219 and ABAYE2220)) | -
PPA: Inorganic diphosphatase | H2O + Diphosphate => H+ + 2 Phosphate | cytosol | 3.6.1.1 | ABAYE3675 | -
PPK: Polyphosphate kinase | ATP C10H12N5O13P3 + Phosphate <=> ADP C10H12N5O10P2 + Diphosphate | cytosol | - | ABAYE2803 | -

Genes: ABAYE3048, ABAYE3049, ABAYE3050, ABAYE3051, ABAYE3052, ABAYE3053, ABAYE3054, ABAYE3055, ABAYE3056, ABAYE3057, ABAYE3058, ABAYE3059, ABAYE3060, ABAYE0977, ABAYE1736, ABAYE0774, ABAYE0775, ABAYE0776, sdhB, ABAYE1385, ABAYE1386, ABAYE1387, ABAYE1388, ABAYE1389, ABAYE1636, ABAYE1637, ABAYE2219, ABAYE2220, ABAYE3675, ABAYE2803